One subsystem of GCA_000024945.1 (dienerlab/2026_strain_course), a genome-scale metabolic model of an organism or community that the file does not name: 82 reactions and 9 genes.

1. L-Leucine:2-oxoglutarate aminotransferase, EC 2.6.1.42
   2-Oxoglutarate + L-Leucine ⇌ L-Glutamate + 4MOP  (cytosol)
   Genes: CP001820_1_746

2. L-Valine:2-oxoglutarate aminotransferase, EC 2.6.1.42
   2-Oxoglutarate + L-Valine ⇌ L-Glutamate + 3-Methyl-2-oxobutanoate  (cytosol)
   Genes: CP001820_1_746

3. L-Isoleucine:2-oxoglutarate aminotransferase, EC 2.6.1.42
   2-Oxoglutarate + L-Isoleucine ⇌ L-Glutamate + 3MOP  (cytosol)
   Genes: CP001820_1_746

4. Dodecanoyl-[acyl-carrier protein]:malonyl-CoA C-acyltransferase(decarboxylating, oxoacyl- and enoyl-reducing), EC 1.3.1.9
   H+ + NADH + (2E)-Dodecenoyl-[acp] → NAD + Dodecanoyl-ACP  (cytosol)
   Genes: CP001820_1_692 or CP001820_1_699

5. dodecanoyl-[acyl-carrier-protein]:malonyl-[acyl-carrier-protein] C-acyltransferase (decarboxylating), EC 2.3.1.179, 2.3.1.41
   H+ + Dodecanoyl-ACP + Malonyl-acyl-carrierprotein- → CO2 + 3-oxotetradecanoyl-acp + ACP  (cytosol)
   Genes: CP001820_1_698 or CP001820_1_704

6. (3R)-3-Hydroxytetradecanoyl-[acyl-carrier-protein]:NADP+ oxidoreductase, EC 1.1.1.100
   NADP + HMA ⇌ H+ + NADPH + 3-oxotetradecanoyl-acp  (cytosol)
   Genes: CP001820_1_701

7. Dodecanoyl-[acyl-carrier-protein] hydrolase, EC 3.1.2.21
   H2O + Dodecanoyl-ACP → H+ + ACP + ddca  (cytosol)
   Genes: CP001820_1_1678 or CP001820_1_253 or CP001820_1_574

8. (3R)-3-Hydroxybutanoyl-[acyl-carrier-protein] hydro-lyase, EC 4.2.1.59
   (R)-3-Hydroxybutanoyl-[acyl-carrier protein] → H2O + But-2-enoyl-[acyl-carrier protein]  (cytosol)

9. Butyryl-[acyl-carrier protein]:malonyl-CoA C-acyltransferase(decarboxylating, oxoacyl- and enoyl-reducing), EC 1.3.1.9
   H+ + NADH + But-2-enoyl-[acyl-carrier protein] → NAD + Butyryl-ACP  (cytosol)
   Genes: CP001820_1_692 or CP001820_1_699

10. butyryl-[acyl-carrier protein]:malonyl-[acyl-carrier-protein] C-acyltransferase (decarboxylating), EC 2.3.1.179, 2.3.1.41
   H+ + Butyryl-ACP + Malonyl-acyl-carrierprotein- → CO2 + 3-Oxohexanoyl-[acp] + ACP  (cytosol)
   Genes: CP001820_1_698 or CP001820_1_704

11. (3R)-3-Hydroxyhexanoyl-[acyl-carrier-protein]:NADP+ oxidoreductase, EC 1.1.1.100
   NADP + D-3-Hydroxyhexanoyl-[acp] ⇌ H+ + NADPH + 3-Oxohexanoyl-[acp]  (cytosol)
   Genes: CP001820_1_701

12. Butyryl-[acyl-carrier protein]:malonyl-CoA C-acyltransferase(decarboxylating, oxoacyl- and enoyl-reducing and thioester-hydrolysing), EC 1.3.1.10, 1.3.1.104, 1.3.1.39
   H+ + NADPH + But-2-enoyl-[acyl-carrier protein] → NADP + Butyryl-ACP  (cytosol)
   Genes: CP001820_1_692 or CP001820_1_699

13. 3-hydroxyacyl-[acyl-carrier-protein] dehydratase (n-C4:0), EC 4.2.1.59
   (R)-3-Hydroxyacyl-[acyl-carrier protein] ⇌ H2O + But-2-enoyl-[acyl-carrier protein]  (cytosol)

14. (3R)-3-Hydroxybutanoyl-[acyl-carrier-protein] hydro-lyase, EC 4.2.1.59
   D-3-Hydroxyhexanoyl-[acp] ⇌ H2O + (2E)-Hexenoyl-[acp]  (cytosol)

15. Hexanoyl-[acyl-carrier protein]:malonyl-CoA C-acyltransferase(decarboxylating, oxoacyl- and enoyl-reducing), EC 1.3.1.9
   H+ + NADH + (2E)-Hexenoyl-[acp] → NAD + Hexanoyl-ACP  (cytosol)
   Genes: CP001820_1_692 or CP001820_1_699

16. hexanoyl-[acyl-carrier protein]:malonyl-[acyl-carrier-protein] C-acyltransferase (decarboxylating), EC 2.3.1.179, 2.3.1.41
   H+ + Hexanoyl-ACP + Malonyl-acyl-carrierprotein- → CO2 + 3-oxooctanoyl-acp + ACP  (cytosol)
   Genes: CP001820_1_698 or CP001820_1_704

17. (3R)-3-Hydroxyoctanoyl-[acyl-carrier-protein]:NADP+ oxidoreductase, EC 1.1.1.100
   NADP + (R)-3-Hydroxyoctanoyl-[acyl-carrier protein] ⇌ H+ + NADPH + 3-oxooctanoyl-acp  (cytosol)
   Genes: CP001820_1_701

18. Hexanoyl-[acyl-carrier protein]:oxoacyl- and enoyl-reducing and thioester-hydrolysing), EC 1.3.1.10, 1.3.1.104, 1.3.1.39
   H+ + NADPH + (2E)-Hexenoyl-[acp] → NADP + Hexanoyl-ACP  (cytosol)
   Genes: CP001820_1_692 or CP001820_1_699

19. (3R)-3-Hydroxypalmitoyl-[acyl-carrier-protein] hydro-lyase, EC 4.2.1.59
   R-3-hydroxypalmitoyl-acyl-carrierprotein- ⇌ H2O + (2E)-Hexadecenoyl-[acp]  (cytosol)

20. Hexadecanoyl-[acyl-carrier protein]:malonyl-CoA C-acyltransferase(decarboxylating, oxoacyl- and enoyl-reducing), EC 1.3.1.9
   H+ + NADH + (2E)-Hexadecenoyl-[acp] → NAD + hexadecanoyl-acp  (cytosol)
   Genes: CP001820_1_692 or CP001820_1_699

21. Hexadecanoyl-[acyl-carrier protein:malonyl-CoA C-acyltransferase(decarboxylating, oxoacyl- and enoyl-reducing and thioester-hydrolysing), EC 1.3.1.10, 1.3.1.104, 1.3.1.39
   H+ + NADPH + (2E)-Hexadecenoyl-[acp] → NADP + hexadecanoyl-acp  (cytosol)
   Genes: CP001820_1_692 or CP001820_1_699

22. trans hexadecenoyl-[acp] reductase, EC 1.3.1.9
   H+ + NADH + (2E)-Hexadecenoyl-[acp] → NAD + Palmitoyl-ACP  (cytosol)
   Genes: CP001820_1_692 or CP001820_1_699

23. trans hexadecenoyl-[acp] reductase (NADPH, B-specific), EC 1.3.1.10, 1.3.1.104, 1.3.1.39
   H+ + NADPH + (2E)-Hexadecenoyl-[acp] ⇌ NADP + Palmitoyl-ACP  (cytosol)
   Genes: CP001820_1_692 or CP001820_1_699

24. (3R)-3-Hydroxybutanoyl-[acyl-carrier-protein] hydro-lyase, EC 4.2.1.59
   (R)-3-Hydroxyoctanoyl-[acyl-carrier protein] → H2O + (2E)-Octenoyl-[acp]  (cytosol)

25. Octanoyl-[acyl-carrier protein]:malonyl-CoA C-acyltransferase(decarboxylating, oxoacyl- and enoyl-reducing), EC 1.3.1.9
   H+ + NADH + (2E)-Octenoyl-[acp] → NAD + Octanoyl-ACP  (cytosol)
   Genes: CP001820_1_692 or CP001820_1_699

26. Octanoyl-[acyl-carrier protein]:malonyl-[acyl-carrier-protein] C-acyltransferase (decarboxylating), EC 2.3.1.179, 2.3.1.41
   H+ + Octanoyl-ACP + Malonyl-acyl-carrierprotein- → CO2 + 3-oxodecanoyl-acp + ACP  (cytosol)
   Genes: CP001820_1_698 or CP001820_1_704

27. (3R)-3-Hydroxydecanoyl-[acyl-carrier-protein]:NADP+ oxidoreductase, EC 1.1.1.100
   H+ + NADPH + 3-oxodecanoyl-acp → NADP + (R)-3-Hydroxydecanoyl-[acyl-carrier protein]  (cytosol)
   Genes: CP001820_1_701

28. (3R)-3-Hydroxybutanoyl-[acyl-carrier-protein] hydro-lyase, EC 4.2.1.59
   (R)-3-Hydroxydecanoyl-[acyl-carrier protein] ⇌ H2O + (2E)-Decenoyl-[acp]  (cytosol)

29. Decanoyl-[acyl-carrier protein]:malonyl-CoA C-acyltransferase(decarboxylating, oxoacyl- and enoyl-reducing), EC 1.3.1.9
   H+ + NADH + (2E)-Decenoyl-[acp] → NAD + Decanoyl-ACP  (cytosol)
   Genes: CP001820_1_692 or CP001820_1_699

30. Decanoyl-[acyl-carrier protein]:malonyl-[acyl-carrier-protein] C-acyltransferase (decarboxylating), EC 2.3.1.179, 2.3.1.41
   H+ + Decanoyl-ACP + Malonyl-acyl-carrierprotein- → CO2 + 3-oxododecanoyl-acp + ACP  (cytosol)
   Genes: CP001820_1_698 or CP001820_1_704

31. (3R)-3-Hydroxydodecanoyl-[acyl-carrier-protein]:NADP+ oxidoreductase, EC 1.1.1.100
   NADP + D-3-Hydroxydodecanoyl-[acp] ⇌ H+ + NADPH + 3-oxododecanoyl-acp  (cytosol)
   Genes: CP001820_1_701

32. Decanoyl-[acyl-carrier protein]:malonyl-CoA C-acyltransferase(decarboxylating, oxoacyl- and enoyl-reducing and thioester-hydrolysing), EC 1.3.1.10, 1.3.1.104, 1.3.1.39
   H+ + NADPH + (2E)-Decenoyl-[acp] → NADP + Decanoyl-ACP  (cytosol)
   Genes: CP001820_1_692 or CP001820_1_699

33. Octanoyl-[acyl-carrier protein]:malonyl-CoA C-acyltransferase(decarboxylating, oxoacyl- and enoyl-reducing and thioester-hydrolysing), EC 1.3.1.10, 1.3.1.104, 1.3.1.39
   H+ + NADPH + (2E)-Octenoyl-[acp] → NADP + Octanoyl-ACP  (cytosol)
   Genes: CP001820_1_692 or CP001820_1_699

34. (3R)-3-Hydroxypalmitoyl-[acyl-carrier-protein] hydro-lyase, EC 4.2.1.59
   HMA ⇌ H2O + (2E)-Tetradecenoyl-[acp]  (cytosol)

35. Tetradecanoyl-[acyl-carrier protein]:malonyl-CoA C-acyltransferase(decarboxylating, oxoacyl- and enoyl-reducing), EC 1.3.1.9
   H+ + NADH + (2E)-Tetradecenoyl-[acp] → NAD + Myristoyl-ACP  (cytosol)
   Genes: CP001820_1_692 or CP001820_1_699

36. Tetradecanoyl-[acyl-carrier protein]:malonyl-[acyl-carrier-protein] C-acyltransferase (decarboxylating), EC 2.3.1.179, 2.3.1.41
   H+ + Myristoyl-ACP + Malonyl-acyl-carrierprotein- → CO2 + 3-oxohexadecanoyl-acp + ACP  (cytosol)
   Genes: CP001820_1_698 or CP001820_1_704

37. (3R)-3-Hydroxypalmitoyl-[acyl-carrier-protein]:NADP+ oxidoreductase, EC 1.1.1.100
   NADP + R-3-hydroxypalmitoyl-acyl-carrierprotein- ⇌ H+ + NADPH + 3-oxohexadecanoyl-acp  (cytosol)
   Genes: CP001820_1_701

38. Tetradecanoyl-[acyl-carrier protein]:malonyl-CoA C-acyltransferase(decarboxylating, oxoacyl- and enoyl-reducing and thioester-hydrolysing), EC 1.3.1.10, 1.3.1.104, 1.3.1.39
   H+ + NADPH + (2E)-Tetradecenoyl-[acp] → NADP + Myristoyl-ACP  (cytosol)
   Genes: CP001820_1_692 or CP001820_1_699

39. (3R)-3-Hydroxybutanoyl-[acyl-carrier protein]:NADP+ oxidoreductase, EC 1.1.1.100
   NADP + (R)-3-Hydroxybutanoyl-[acyl-carrier protein] ⇌ H+ + NADPH + Acetoacetyl-ACP  (cytosol)
   Genes: CP001820_1_701

40. Acyl-[acyl-carrier-protein]:malonyl-[acyl-carrier-protein] C-acyltransferase (decarboxylating), EC 2.3.1.179, 2.3.1.41
   H+ + Malonyl-acyl-carrierprotein- + Acetyl-ACP → CO2 + Acetoacetyl-ACP + ACP  (cytosol)
   Genes: CP001820_1_698 or CP001820_1_704

41. Dodecanoyl-[acyl-carrier protein]: malonyl-CoA C-acyltransferase(decarboxylating, oxoacyl- and enoyl-reducing and thioester-hydrolysing), EC 1.3.1.10, 1.3.1.104, 1.3.1.39
   H+ + NADPH + (2E)-Dodecenoyl-[acp] → NADP + Dodecanoyl-ACP  (cytosol)
   Genes: CP001820_1_692 or CP001820_1_699

42. 4-methyl-3-oxo-hexanoyl-ACP:NADP+ oxidoreductase, EC 1.1.1.100
   H+ + NADPH + 4-methyl-3-oxo-hexanoyl-ACP ⇌ NADP + 4-methyl-3-hydroxy-hexanoyl-ACP  (cytosol)
   Genes: CP001820_1_701

43. 6-methyl-3-oxo-octanoyl-ACP:NADP+ oxidoreductase, EC 1.1.1.100
   H+ + NADPH + 6-methyl-3-oxo-octanoyl-ACP ⇌ NADP + 6-methyl-3-hydroxy-octanoyl-ACP  (cytosol)
   Genes: CP001820_1_701

44. 8-methyl-3-oxo-decanoyl-ACP:NADP+ oxidoreductase, EC 1.1.1.100
   H+ + NADPH + 8-methyl-3-oxo-decanoyl-ACP ⇌ NADP + 8-methyl-3-hydroxy-decanoyl-ACP  (cytosol)
   Genes: CP001820_1_701

45. 10-methyl-3-oxo-dodecanoyl-ACP:NADP+ oxidoreductase, EC 1.1.1.100
   H+ + NADPH + 10-methyl-3-oxo-dodecanoyl-ACP ⇌ NADP + 10-methyl-3-hydroxy-dodecanoyl-ACP  (cytosol)
   Genes: CP001820_1_701

46. 12-methyl-3-oxo-tetra-decanoyl-ACP:NADP+ oxidoreductase, EC 1.1.1.100
   H+ + NADPH + 12-methyl-3-oxo-tetra-decanoyl-ACP ⇌ NADP + 12-methyl-3-hydroxy-tetra-decanoyl-ACP  (cytosol)
   Genes: CP001820_1_701

47. 14-methyl-3-oxo-hexa-decanoyl-ACP:NADP+ oxidoreductase, EC 1.1.1.100
   H+ + NADPH + 14-methyl-3-oxo-hexa-decanoyl-ACP ⇌ NADP + 14-methyl-3-hydroxy-hexa-decanoyl-ACP  (cytosol)
   Genes: CP001820_1_701

48. 5-methyl-3-oxo-hexanoyl-ACP:NADP+ oxidoreductase, EC 1.1.1.100
   H+ + NADPH + 5-methyl-3-oxo-hexanoyl-ACP ⇌ NADP + 5-methyl-3-hydroxy-hexanoyl-ACP  (cytosol)
   Genes: CP001820_1_701

49. 7-methyl-3-oxo-octanoyl-ACP:NADP+ oxidoreductase, EC 1.1.1.100
   H+ + NADPH + 7-methyl-3-oxo-octanoyl-ACP ⇌ NADP + 7-methyl-3-hydroxy-octanoyl-ACP  (cytosol)
   Genes: CP001820_1_701

50. 9-methyl-3-oxo-decanoyl-ACP:NADP+ oxidoreductase, EC 1.1.1.100
   H+ + NADPH + 9-methyl-3-oxo-decanoyl-ACP ⇌ NADP + 9-methyl-3-hydroxy-decanoyl-ACP  (cytosol)
   Genes: CP001820_1_701

51. 11-methyl-3-oxo-dodecanoyl-ACP:NADP+ oxidoreductase, EC 1.1.1.100
   H+ + NADPH + 11-methyl-3-oxo-dodecanoyl-ACP ⇌ NADP + 11-methyl-3-hydroxy-dodecanoyl-ACP  (cytosol)
   Genes: CP001820_1_701

52. 13-methyl-3-oxo-tetra-decanoyl-ACP:NADP+ oxidoreductase, EC 1.1.1.100
   H+ + NADPH + 13-methyl-3-oxo-tetra-decanoyl-ACP ⇌ NADP + 13-methyl-3-hydroxy-tetra-decanoyl-ACP  (cytosol)
   Genes: CP001820_1_701

53. 15-methyl-3-oxo-hexa-decanoyl-ACP:NADP+ oxidoreductase, EC 1.1.1.100
   H+ + NADPH + 15-methyl-3-oxo-hexa-decanoyl-ACP ⇌ NADP + 15-methyl-3-hydroxy-hexa-decanoyl-ACP  (cytosol)
   Genes: CP001820_1_701

54. 4-methyl-3-oxo-pentanoyl-ACP:NADP+ oxidoreductase, EC 1.1.1.100
   H+ + NADPH + 4-methyl-3-oxo-pentanoyl-ACP ⇌ NADP + 4-methyl-3-hydroxy-pentanoyl-ACP  (cytosol)
   Genes: CP001820_1_701

55. 6-methyl-3-oxo-heptanoyl-ACP:NADP+ oxidoreductase, EC 1.1.1.100
   H+ + NADPH + 6-methyl-3-oxo-heptanoyl-ACP ⇌ NADP + 6-methyl-3-hydroxy-heptanoyl-ACP  (cytosol)
   Genes: CP001820_1_701

56. 8-methyl-3-oxo-nonanoyl-ACP:NADP+ oxidoreductase, EC 1.1.1.100
   H+ + NADPH + 8-methyl-3-oxo-nonanoyl-ACP ⇌ NADP + 8-methyl-3-hydroxy-nonanoyl-ACP  (cytosol)
   Genes: CP001820_1_701

57. 10-methyl-3-oxo-undecanoyl-ACP:NADP+ oxidoreductase, EC 1.1.1.100
   H+ + NADPH + 10-methyl-3-oxo-undecanoyl-ACP ⇌ NADP + 10-methyl-3-hydroxy-undecanoyl-ACP  (cytosol)
   Genes: CP001820_1_701

58. 12-methyl-3-oxo-tridecanoyl-ACP:NADP+ oxidoreductase, EC 1.1.1.100
   H+ + NADPH + 12-methyl-3-oxo-tridecanoyl-ACP ⇌ NADP + 12-methyl-3-hydroxy-tridecanoyl-ACP  (cytosol)
   Genes: CP001820_1_701

59. 14-methyl-3-oxo-pentadecanoyl-ACP:NADP+ oxidoreductase, EC 1.1.1.100
   H+ + NADPH + 14-methyl-3-oxo-pentadecanoyl-ACP ⇌ NADP + 14-methyl-3-hydroxy-pentadecanoyl-ACP  (cytosol)
   Genes: CP001820_1_701

60. 3-Hydroxyoctodecanoyl-ACP:NADP+ oxidoreductase, EC 1.1.1.100
   H+ + NADPH + 3-Oxooctodecanoyl-ACP ⇌ NADP + 3-Hydroxyoctodecanoyl-ACP  (cytosol)
   Genes: CP001820_1_701

61. acyl-[acyl-carrier-protein]:NAD+ oxidoreductase, EC 1.3.1.9
   H+ + NADH + trans-2,3-Dehydroacyl-[acyl-carrier protein] → NAD + Acyl-[acyl-carrier protein]  (cytosol)
   Genes: CP001820_1_692 or CP001820_1_699

62. Acyl-[acyl-carrier protein]:NADP+ oxidoreductase (A-specific), EC 1.3.1.10, 1.3.1.104, 1.3.1.39
   H+ + NADPH + trans-2,3-Dehydroacyl-[acyl-carrier protein] → NADP + Acyl-[acyl-carrier protein]  (cytosol)
   Genes: CP001820_1_692 or CP001820_1_699

63. (3R)-3-Hydroxypalmitoyl-[acyl-carrier protein] hydro-lyase, EC 4.2.1.59
   R-3-hydroxypalmitoyl-acyl-carrierprotein- ⇌ H2O + 2-Hexadecenoyl-[acyl-carrier protein]  (cytosol)

64. rxn07579, EC 1.3.1.9
   H+ + NADH + (2E)-Octadecenoyl-[acp] → NAD + Stearoyl-[acyl-carrier protein]  (cytosol)
   Genes: CP001820_1_692 or CP001820_1_699

65. 3-oxoacyl-[acyl-carrier-protein] reductase (n-C12:1), EC 1.1.1.100
   H+ + NADPH + 3-oxo-cis-dodec-5-enoyl-[acyl-carrier protein] ⇌ NADP + (R)-3-hydroxy-cis-dodec-5-enoyl-[acyl-carrier protein]  (cytosol)
   Genes: CP001820_1_701

66. 3-hydroxyacyl-[acyl-carrier-protein] dehydratase (n-C12:1), EC 4.2.1.59
   (R)-3-hydroxy-cis-dodec-5-enoyl-[acyl-carrier protein] → H2O + trans-3-cis-5-dodecenoyl-[acyl-carrier protein]  (cytosol)

67. enoyl-[acyl-carrier-protein] reductase (NADH) (n-C12:1), EC 1.3.1.9
   H+ + NADH + trans-3-cis-5-dodecenoyl-[acyl-carrier protein] ⇌ NAD + cis-dodec-5-enoyl-[acyl-carrier protein]  (cytosol)
   Genes: CP001820_1_692 or CP001820_1_699

68. enoyl-[acyl-carrier-protein] reductase (NADPH) (n-C12:1), EC 1.3.1.10, 1.3.1.104, 1.3.1.39
   H+ + NADPH + trans-3-cis-5-dodecenoyl-[acyl-carrier protein] ⇌ NADP + cis-dodec-5-enoyl-[acyl-carrier protein]  (cytosol)
   Genes: CP001820_1_692 or CP001820_1_699

69. 3-oxoacyl-[acyl-carrier-protein] reductase (n-C14:1), EC 1.1.1.100
   H+ + NADPH + 3-oxo-cis-myristol-7-eoyl-[acyl-carrier protein] ⇌ NADP + (R)-3-hydroxy-cis-myristol-7-eoyl-[acyl-carrier protein]  (cytosol)
   Genes: CP001820_1_701

70. 3-hydroxyacyl-[acyl-carrier-protein] dehydratase (n-C14:1), EC 4.2.1.59
   (R)-3-hydroxy-cis-myristol-7-eoyl-[acyl-carrier protein] → H2O + trans-3-cis-7-myristoleoyl-[acyl-carrier protein]  (cytosol)

71. enoyl-[acyl-carrier-protein] reductase (NADH) (n-C14:1), EC 1.3.1.9
   H+ + NADH + trans-3-cis-7-myristoleoyl-[acyl-carrier protein] ⇌ NAD + Tetradecenoyl-ACP  (cytosol)
   Genes: CP001820_1_692 or CP001820_1_699

72. enoyl-[acyl-carrier-protein] reductase (NADPH) (n-C14:1), EC 1.3.1.10, 1.3.1.104, 1.3.1.39
   H+ + NADPH + trans-3-cis-7-myristoleoyl-[acyl-carrier protein] ⇌ NADP + Tetradecenoyl-ACP  (cytosol)
   Genes: CP001820_1_692 or CP001820_1_699

73. 3-oxoacyl-[acyl-carrier-protein] reductase (n-C16:1), EC 1.1.1.100
   H+ + NADPH + 3-oxo-cis-palm-9-eoyl-[acyl-carrier protein] ⇌ NADP + (R)-3-hydroxy-cis-palm-9-eoyl-[acyl-carrier protein]  (cytosol)
   Genes: CP001820_1_701

74. 3-hydroxyacyl-[acyl-carrier-protein] dehydratase (n-C16:1), EC 4.2.1.59
   (R)-3-hydroxy-cis-palm-9-eoyl-[acyl-carrier protein] → H2O + trans-3-cis-9-palmitoleoyl-[acyl-carrier protein]  (cytosol)

75. enoyl-[acyl-carrier-protein] reductase (NADH) (n-C16:1), EC 1.3.1.9
   H+ + NADH + trans-3-cis-9-palmitoleoyl-[acyl-carrier protein] ⇌ NAD + Hexadecenoyl-ACP  (cytosol)
   Genes: CP001820_1_692 or CP001820_1_699

76. enoyl-[acyl-carrier-protein] reductase (NADPH) (n-C16:1), EC 1.3.1.10, 1.3.1.104, 1.3.1.39
   H+ + NADPH + trans-3-cis-9-palmitoleoyl-[acyl-carrier protein] ⇌ NADP + Hexadecenoyl-ACP  (cytosol)
   Genes: CP001820_1_692 or CP001820_1_699

77. 3-oxoacyl-[acyl-carrier-protein] reductase (n-C18:0), EC 1.1.1.100
   H+ + NADPH + 3-Oxooctadecanoyl-[acyl-carrier protein] ⇌ NADP + R-3-Hydroxyoctadecanoyl-acyl-carrierprotein-  (cytosol)
   Genes: CP001820_1_701

78. 3-hydroxyacyl-[acyl-carrier-protein] dehydratase (n-C18:0), EC 4.2.1.59
   R-3-Hydroxyoctadecanoyl-acyl-carrierprotein- → H2O + trans-octadec-2-enoyl-[acyl-carrier protein]  (cytosol)

79. 3-oxoacyl-[acyl-carrier-protein] reductase (n-C18:1), EC 1.1.1.100
   H+ + NADPH + 3-oxo-cis-vacc-11-enoyl-[acyl-carrier protein] ⇌ NADP + (R)-3-hydroxy-cis-vacc-11-enoyl-[acyl-carrier protein]  (cytosol)
   Genes: CP001820_1_701

80. 3-hydroxyacyl-[acyl-carrier-protein] dehydratase (n-C18:1), EC 4.2.1.59
   (R)-3-hydroxy-cis-vacc-11-enoyl-[acyl-carrier protein] → H2O + trans-3-cis-11-vacceoyl-[acyl-carrier protein]  (cytosol)

81. enoyl-[acyl-carrier-protein] reductase (NADH) (n-C18:1), EC 1.3.1.9
   H+ + NADH + trans-3-cis-11-vacceoyl-[acyl-carrier protein] ⇌ NAD + Octadecenoyl-ACP  (cytosol)
   Genes: CP001820_1_692 or CP001820_1_699

82. enoyl-[acyl-carrier-protein] reductase (NADPH) (n-C18:1), EC 1.3.1.10, 1.3.1.104, 1.3.1.39
   H+ + NADPH + trans-3-cis-11-vacceoyl-[acyl-carrier protein] ⇌ NADP + Octadecenoyl-ACP  (cytosol)
   Genes: CP001820_1_692 or CP001820_1_699

Genes: CP001820_1_746, CP001820_1_692, CP001820_1_699, CP001820_1_701, CP001820_1_698, CP001820_1_704, CP001820_1_1678, CP001820_1_253, CP001820_1_574

Subsystem: even iso-branched-chain fatty acid biosynthesis